One subsystem of Borkfalkia_sp904373255_corn_gapFilled_adapted (ParkinsonLab/Chicken_microbiome), a genome-scale metabolic model of an organism or community that the file does not name: 3 reactions and 2 genes.

reaction | equation | compartment | EC | gene rule | PMID
1-Deoxy-D-xylulose-5-phosphate pyruvate-lyase (carboxylating) | Pyruvate + H+ + Glyceraldehyde3-phosphate → CO2 + 1-deoxy-D-xylulose5-phosphate | cytosol | 2.2.1.7, 4.1.3.37 | k141_345_347_1936 | -
RXN-9787 | L-Cysteine + a [ThiI sulfur-carrier protein]-L-cysteine → L-Alanine + a ThiI persulfide | cytosol | 2.8.1.7 | k141_169_3320_2148 | -
RXN-9788 | a ThiI persulfide + Adenylated-ThiS-Proteins + 2 Reducedferredoxin → AMP + a [ThiI sulfur-carrier protein]-L-cysteine + C-terminal Gly-NH-CH(2)-C(O)SH residue + 2 Oxidizedferredoxin | cytosol | 2.8.1.7 | k141_169_3320_2148 | -

Subsystem: THIAZOLE-SYN-GS1